One subsystem of Alcanivorax-pacificus (paromita98/RECONSTRUCTION-OF-GENOME-SCALE-METABOLIC-MODEL), a genome-scale metabolic model of Isoalcanivorax pacificus: 6 reactions and 2 genes.

- ATP + CoA + 4-Coumarate => PPi + H+ + AMP + 4-Coumaroyl-CoA in the cytosol. 4-Coumarate:CoA ligase (AMP-forming) (EC 6.2.1.12), no gene assigned.
- ATP + CoA + Caffeate => PPi + H+ + AMP + Caffeoyl-CoA in the cytosol. Caffeate:CoA ligase (AMP-forming) (EC 6.2.1.12), no gene assigned.
- ATP + CoA + Ferulate => PPi + H+ + AMP + Feruloyl-CoA in the cytosol. Ferulate:CoA ligase (AMP-forming) (EC 6.2.1.34), encoded by NZ_CP004387_1_1498127_1499629 or NZ_CP004387_1_2578865_2577330.
- ATP + CoA + Sinapate => PPi + H+ + AMP + Sinapoyl-CoA in the cytosol. Sinapate:CoA ligase (AMP-forming) (EC 6.2.1.12), no gene assigned.
- ATP + CoA + (E)-Cinnamate => PPi + H+ + AMP + Cinnamoyl-CoA in the cytosol. trans-Cinnamate:CoA ligase (AMP-forming) (EC 6.2.1.12), no gene assigned.
- ATP + CoA + 5-Hydroxyferulate => PPi + AMP + 5-Hydroxyferuloyl-CoA in the cytosol. 4-coumarate:CoA ligase (AMP-forming) (EC 6.2.1.12), no gene assigned.

Genes: NZ_CP004387_1_1498127_1499629, NZ_CP004387_1_2578865_2577330

Subsystem: xanthohumol biosynthesis